One subsystem of Path2Models BMID000000140463, a genome-scale metabolic model of Ralstonia metallidurans (strain CH34 / ATCC 43123 / DSM 2839): 10 reactions and 52 genes.
The model assigns no subsystems; reactions are grouped by the KEGG pathway of their KEGG reaction, so a group may be only a fragment of its pathway. Arrows are two-way because the pipeline did not curate directions.

- CoA + OPC4-3-ketoacyl-CoA ⇌ acetyl-CoA(4-) + jasmonoyl-CoA in the intracellular. R07899 (EC 2.3.1.16), encoded by Rmet_0387 or Rmet_3669 or MetaCyc_GJ5G_4068_MONOMER or MetaCyc_GJ5G_6025_MONOMER or MetaCyc_GJ5G_6058_MONOMER or MetaCyc_GJ5G_5513_MONOMER or MetaCyc_GJ5G_5648_MONOMER or MetaCyc_GJ5G_5937_MONOMER or MetaCyc_GJ5G_399_MONOMER or MetaCyc_GJ5G_2689_MONOMER or MetaCyc_GJ5G_2692_MONOMER.
- H2O + jasmonoyl-CoA ⇌ H(+) + CoA + (+)-7-iso-jasmonate in the intracellular. R07902 (EC 3.1.2.20, 3.2.1.-), encoded by MetaCyc_GJ5G_1975_MONOMER or MetaCyc_GJ5G_2860_MONOMER.
- CoA + OPC6-3-ketoacyl-CoA ⇌ acetyl-CoA(4-) + OPC4-CoA in the intracellular. R07895 (EC 2.3.1.16), encoded by Rmet_0387 or Rmet_3669 or MetaCyc_GJ5G_4068_MONOMER or MetaCyc_GJ5G_6025_MONOMER or MetaCyc_GJ5G_6058_MONOMER or MetaCyc_GJ5G_5513_MONOMER or MetaCyc_GJ5G_5648_MONOMER or MetaCyc_GJ5G_5937_MONOMER or MetaCyc_GJ5G_399_MONOMER or MetaCyc_GJ5G_2689_MONOMER or MetaCyc_GJ5G_2692_MONOMER.
- CoA + OPC8-3-ketoacyl-CoA ⇌ acetyl-CoA(4-) + OPC6-CoA in the intracellular. R07891 (EC 2.3.1.16), encoded by Rmet_0387 or Rmet_3669 or MetaCyc_GJ5G_4068_MONOMER or MetaCyc_GJ5G_6025_MONOMER or MetaCyc_GJ5G_6058_MONOMER or MetaCyc_GJ5G_5513_MONOMER or MetaCyc_GJ5G_5648_MONOMER or MetaCyc_GJ5G_5937_MONOMER or MetaCyc_GJ5G_399_MONOMER or MetaCyc_GJ5G_2689_MONOMER or MetaCyc_GJ5G_2692_MONOMER.
- H2O + OPC4-trans-2-enoyl-CoA ⇌ OPC4-3-hydroxyacyl-CoA in the intracellular. R07897 (EC 4.2.1.17, 4.2.1.74), encoded by MetaCyc_GJ5G_5862_MONOMER or MetaCyc_GJ5G_6037_MONOMER or MetaCyc_GJ5G_6078_MONOMER or MetaCyc_GJ5G_4208_MONOMER or MetaCyc_GJ5G_4530_MONOMER or MetaCyc_GJ5G_4660_MONOMER or MetaCyc_GJ5G_4895_MONOMER or MetaCyc_GJ5G_5585_MONOMER or MetaCyc_GJ5G_5599_MONOMER or MetaCyc_GJ5G_5637_MONOMER or MetaCyc_GJ5G_5642_MONOMER or MetaCyc_GJ5G_5646_MONOMER or MetaCyc_GJ5G_5936_MONOMER or MetaCyc_GJ5G_6015_MONOMER or MetaCyc_GJ5G_6020_MONOMER or MetaCyc_GJ5G_6027_MONOMER or MetaCyc_GJ5G_6155_MONOMER or MetaCyc_GJ5G_6313_MONOMER or MetaCyc_GJ5G_82_MONOMER or MetaCyc_GJ5G_115_MONOMER or MetaCyc_GJ5G_398_MONOMER or MetaCyc_GJ5G_401_MONOMER or MetaCyc_GJ5G_872_MONOMER or MetaCyc_GJ5G_1015_MONOMER or MetaCyc_GJ5G_1278_MONOMER or MetaCyc_GJ5G_1808_MONOMER or MetaCyc_GJ5G_2338_MONOMER or MetaCyc_GJ5G_2517_MONOMER or MetaCyc_GJ5G_2775_MONOMER or MetaCyc_GJ5G_2984_MONOMER or MetaCyc_GJ5G_3379_MONOMER or MetaCyc_GJ5G_3380_MONOMER or MetaCyc_GJ5G_3656_MONOMER or MetaCyc_GJ5G_3716_MONOMER.
- H(+) + NADH(2-) + OPC4-3-ketoacyl-CoA ⇌ OPC4-3-hydroxyacyl-CoA + NAD(+) in the intracellular. R07898 (EC 1.1.1.211, 1.1.1.35), encoded by MetaCyc_GJ5G_2339_MONOMER or MetaCyc_GJ5G_5042_MONOMER or MetaCyc_GJ5G_5602_MONOMER or MetaCyc_GJ5G_5647_MONOMER or MetaCyc_GJ5G_554_MONOMER.
- H(+) + NADH(2-) + OPC6-3-ketoacyl-CoA ⇌ OPC6-3-hydroxyacyl-CoA + NAD(+) in the intracellular. R07894 (EC 1.1.1.211, 1.1.1.35), encoded by MetaCyc_GJ5G_2339_MONOMER or MetaCyc_GJ5G_5042_MONOMER or MetaCyc_GJ5G_5602_MONOMER or MetaCyc_GJ5G_5647_MONOMER or MetaCyc_GJ5G_554_MONOMER.
- H2O + OPC6-trans-2-enoyl-CoA ⇌ OPC6-3-hydroxyacyl-CoA in the intracellular. R07893 (EC 4.2.1.17, 4.2.1.74), encoded by MetaCyc_GJ5G_5862_MONOMER or MetaCyc_GJ5G_6037_MONOMER or MetaCyc_GJ5G_6078_MONOMER or MetaCyc_GJ5G_4208_MONOMER or MetaCyc_GJ5G_4530_MONOMER or MetaCyc_GJ5G_4660_MONOMER or MetaCyc_GJ5G_4895_MONOMER or MetaCyc_GJ5G_5585_MONOMER or MetaCyc_GJ5G_5599_MONOMER or MetaCyc_GJ5G_5637_MONOMER or MetaCyc_GJ5G_5642_MONOMER or MetaCyc_GJ5G_5646_MONOMER or MetaCyc_GJ5G_5936_MONOMER or MetaCyc_GJ5G_6015_MONOMER or MetaCyc_GJ5G_6020_MONOMER or MetaCyc_GJ5G_6027_MONOMER or MetaCyc_GJ5G_6155_MONOMER or MetaCyc_GJ5G_6313_MONOMER or MetaCyc_GJ5G_82_MONOMER or MetaCyc_GJ5G_115_MONOMER or MetaCyc_GJ5G_398_MONOMER or MetaCyc_GJ5G_401_MONOMER or MetaCyc_GJ5G_872_MONOMER or MetaCyc_GJ5G_1015_MONOMER or MetaCyc_GJ5G_1278_MONOMER or MetaCyc_GJ5G_1808_MONOMER or MetaCyc_GJ5G_2338_MONOMER or MetaCyc_GJ5G_2517_MONOMER or MetaCyc_GJ5G_2775_MONOMER or MetaCyc_GJ5G_2984_MONOMER or MetaCyc_GJ5G_3379_MONOMER or MetaCyc_GJ5G_3380_MONOMER or MetaCyc_GJ5G_3656_MONOMER or MetaCyc_GJ5G_3716_MONOMER.
- H(+) + NADH(2-) + OPC8-3-ketoacyl-CoA ⇌ OPC8-3-hydroxyacyl-CoA + NAD(+) in the intracellular. R07890 (EC 1.1.1.211, 1.1.1.35), encoded by MetaCyc_GJ5G_2339_MONOMER or MetaCyc_GJ5G_5042_MONOMER or MetaCyc_GJ5G_5602_MONOMER or MetaCyc_GJ5G_5647_MONOMER or MetaCyc_GJ5G_554_MONOMER.
- H2O + OPC8-trans-2-enoyl-CoA ⇌ OPC8-3-hydroxyacyl-CoA in the intracellular. R07889 (EC 4.2.1.17, 4.2.1.74), encoded by MetaCyc_GJ5G_5862_MONOMER or MetaCyc_GJ5G_6037_MONOMER or MetaCyc_GJ5G_6078_MONOMER or MetaCyc_GJ5G_4208_MONOMER or MetaCyc_GJ5G_4530_MONOMER or MetaCyc_GJ5G_4660_MONOMER or MetaCyc_GJ5G_4895_MONOMER or MetaCyc_GJ5G_5585_MONOMER or MetaCyc_GJ5G_5599_MONOMER or MetaCyc_GJ5G_5637_MONOMER or MetaCyc_GJ5G_5642_MONOMER or MetaCyc_GJ5G_5646_MONOMER or MetaCyc_GJ5G_5936_MONOMER or MetaCyc_GJ5G_6015_MONOMER or MetaCyc_GJ5G_6020_MONOMER or MetaCyc_GJ5G_6027_MONOMER or MetaCyc_GJ5G_6155_MONOMER or MetaCyc_GJ5G_6313_MONOMER or MetaCyc_GJ5G_82_MONOMER or MetaCyc_GJ5G_115_MONOMER or MetaCyc_GJ5G_398_MONOMER or MetaCyc_GJ5G_401_MONOMER or MetaCyc_GJ5G_872_MONOMER or MetaCyc_GJ5G_1015_MONOMER or MetaCyc_GJ5G_1278_MONOMER or MetaCyc_GJ5G_1808_MONOMER or MetaCyc_GJ5G_2338_MONOMER or MetaCyc_GJ5G_2517_MONOMER or MetaCyc_GJ5G_2775_MONOMER or MetaCyc_GJ5G_2984_MONOMER or MetaCyc_GJ5G_3379_MONOMER or MetaCyc_GJ5G_3380_MONOMER or MetaCyc_GJ5G_3656_MONOMER or MetaCyc_GJ5G_3716_MONOMER.

Genes: Rmet_0387, Rmet_3669, MetaCyc_GJ5G_4068_MONOMER, MetaCyc_GJ5G_6025_MONOMER, MetaCyc_GJ5G_6058_MONOMER, MetaCyc_GJ5G_5513_MONOMER, MetaCyc_GJ5G_5648_MONOMER, MetaCyc_GJ5G_5937_MONOMER, MetaCyc_GJ5G_399_MONOMER, MetaCyc_GJ5G_2689_MONOMER, MetaCyc_GJ5G_2692_MONOMER, MetaCyc_GJ5G_1975_MONOMER, MetaCyc_GJ5G_2860_MONOMER, MetaCyc_GJ5G_5862_MONOMER, MetaCyc_GJ5G_6037_MONOMER, MetaCyc_GJ5G_6078_MONOMER, MetaCyc_GJ5G_4208_MONOMER, MetaCyc_GJ5G_4530_MONOMER, MetaCyc_GJ5G_4660_MONOMER, MetaCyc_GJ5G_4895_MONOMER, MetaCyc_GJ5G_5585_MONOMER, MetaCyc_GJ5G_5599_MONOMER, MetaCyc_GJ5G_5637_MONOMER, MetaCyc_GJ5G_5642_MONOMER, MetaCyc_GJ5G_5646_MONOMER, MetaCyc_GJ5G_5936_MONOMER, MetaCyc_GJ5G_6015_MONOMER, MetaCyc_GJ5G_6020_MONOMER, MetaCyc_GJ5G_6027_MONOMER, MetaCyc_GJ5G_6155_MONOMER, MetaCyc_GJ5G_6313_MONOMER, MetaCyc_GJ5G_82_MONOMER, MetaCyc_GJ5G_115_MONOMER, MetaCyc_GJ5G_398_MONOMER, MetaCyc_GJ5G_401_MONOMER, MetaCyc_GJ5G_872_MONOMER, MetaCyc_GJ5G_1015_MONOMER, MetaCyc_GJ5G_1278_MONOMER, MetaCyc_GJ5G_1808_MONOMER, MetaCyc_GJ5G_2338_MONOMER, MetaCyc_GJ5G_2517_MONOMER, MetaCyc_GJ5G_2775_MONOMER, MetaCyc_GJ5G_2984_MONOMER, MetaCyc_GJ5G_3379_MONOMER, MetaCyc_GJ5G_3380_MONOMER, MetaCyc_GJ5G_3656_MONOMER, MetaCyc_GJ5G_3716_MONOMER, MetaCyc_GJ5G_2339_MONOMER, MetaCyc_GJ5G_5042_MONOMER, MetaCyc_GJ5G_5602_MONOMER, MetaCyc_GJ5G_5647_MONOMER, MetaCyc_GJ5G_554_MONOMER

Subsystem: alpha-Linolenic acid metabolism